One subsystem of agita_genomic (mishakula-group/Dechloromonas_agitata_GSM), a genome-scale metabolic model of an organism or community that the file does not name: 8 reactions and 1 gene.

1. R03314
   L-Glutamate5-semialdehyde-c0 => H2O-c0 + H+-c0 + 3,4-Dihydro-2H-Pyrrole-2-carboxylate-c0  (cytosol)

2. (S)-1-pyrroline-5-carboxylate:NAD+ oxidoreductase, EC 1.2.1.88, 1.5.1.12
   2 H2O-c0 + NAD-c0 + 3,4-Dihydro-2H-Pyrrole-2-carboxylate-c0 => H+-c0 + NADH-c0 + L-Glutamate-c0  (cytosol)
   Genes: NZ_KI912532_1_2922959_2919417 Closed in the default model.

3. L-1-Pyrroline-3-hydroxy-5-carboxylate:NAD+ oxidoreductase, EC 1.2.1.88, 1.5.1.12
   2 H2O-c0 + NAD-c0 + 3-Hydroxy-L-1-pyrroline-5-carboxylate-c0 <=> H+-c0 + NADH-c0 + 4-Hydroxy-L-glutamate-c0  (cytosol)
   Genes: NZ_KI912532_1_2922959_2919417

4. L-erythro-4-Hydroxyglutamate:NAD+ oxidoreductase, EC 1.5.5.2
   2 H+-c0 + NADH-c0 + 4-Hydroxy-L-glutamate-c0 <=> H2O-c0 + NAD-c0 + L-4-Hydroxyglutamatesemialdehyde-c0  (cytosol)
   Genes: NZ_KI912532_1_2922959_2919417

5. L-Glutamate 5-semialdehyde:NAD+ oxidoreductase, EC 1.2.1.88, 1.5.1.12
   H2O-c0 + NAD-c0 + L-Glutamate5-semialdehyde-c0 => 2 H+-c0 + NADH-c0 + L-Glutamate-c0  (cytosol)
   Genes: NZ_KI912532_1_2922959_2919417

6. (S)-1-pyrroline-5-carboxylate:NADP+ oxidoreductase, EC 1.2.1.88, 1.5.1.12
   2 H2O-c0 + NADP-c0 + 3,4-Dihydro-2H-Pyrrole-2-carboxylate-c0 => H+-c0 + L-Glutamate-c0 + NADPH-c0  (cytosol)
   Genes: NZ_KI912532_1_2922959_2919417

7. L-1-Pyrroline-3-hydroxy-5-carboxylate:NADP+ oxidoreductase, EC 1.2.1.88, 1.5.1.12
   2 H2O-c0 + NADP-c0 + 3-Hydroxy-L-1-pyrroline-5-carboxylate-c0 => H+-c0 + NADPH-c0 + 4-Hydroxy-L-glutamate-c0  (cytosol)
   Genes: NZ_KI912532_1_2922959_2919417 Closed in the default model.

8. proline oxidase, EC 1.5.5.2
   L-Proline-c0 + Ubiquinone-8-c0 => H+-c0 + Ubiquinol-8-c0 + 3,4-Dihydro-2H-Pyrrole-2-carboxylate-c0  (cytosol)
   Genes: NZ_KI912532_1_2922959_2919417

Subsystem: L-proline degradation I